Pentose and glucuronate interconversions - Bacillus sp. KICET-3
KEGG pathway bakc00040
Organism: Bacillus sp. KICET-3 (Prokaryotes > Bacteria > Bacilli > Bacillus)
Derived from the reference map by orthology, which does not show that the pathway is active here.
Only part of this genome's gene assignments is listed here.
Class: Metabolism > Carbohydrate metabolism

Reactions:
- L-Arabinose <=> L-Ribulose (R01761, EC 5.3.1.4). Catalysed by L-arabinose isomerase: araA (R5H20_11810).
